Taurine and hypotaurine metabolism in Tepidanaerobacter acetatoxydans (strain DSM 21804 / JCM 16047 / Re1)
Subsystem of Path2Models BMID000000140521, a genome-scale metabolic model of Tepidanaerobacter acetatoxydans (strain DSM 21804 / JCM 16047 / Re1). It holds 4 reactions and 6 genes.
The model assigns no subsystems; reactions are grouped by the KEGG pathway of their KEGG reaction, so a group may be only a fragment of its pathway. Arrows are two-way because the pipeline did not curate directions.

- H2O + L-alanine zwitterion + NAD(+) <=> H(+) + NADH(2-) + NH4(+) + pyruvate in the intracellular. L-Alanine:NAD+ oxidoreductase (deaminating) (EC 1.4.1.1), encoded by TepRe1_1566. KEGG R00396.
- H2O + NAD(+) + L-glutamate <=> H(+) + NADH(2-) + NH4(+) + 2-oxoglutarate in the intracellular. L-glutamate:NAD+ oxidoreductase (deaminating) (EC 1.4.1.2, 1.4.1.3, 1.4.1.4), encoded by TepRe1_1304 or TepRe1_0372 or TepRe1_1330. KEGG R00243.
- CoA + acetyl phosphate(2-) <=> acetyl-CoA(4-) + phosphate in the intracellular. acetyl-CoA:phosphate acetyltransferase (EC 2.3.1.8), encoded by TepRe1_1448. KEGG R00230.
- acetyl phosphate(2-) + ADP <=> acetate + ATP in the intracellular. ATP:acetate phosphotransferase (EC 2.7.2.1, 2.7.2.15), encoded by TepRe1_1447. KEGG R00315.